1217694.0 (lanl/friendlyNets): genome-scale metabolic model of Acinetobacter sp. CIP 64.2
File 1217694.0.xml in the GitHub repository lanl/friendlyNets.

The model has 1261 reactions, 1159 metabolites and 893 genes. Metabolites by compartment: cytosol 1066, extracellular space 93.
The model file names no subsystems; reactions are grouped by the subsystem or pathway that their identifiers have in BiGG, VMH, KEGG or MetaCyc, so a group may be only a fragment of its pathway.

Subsystems (reactions, genes):
- Reactions with no subsystem: 321, 218
- Transport: 118, 148
- Exchange and demand reactions: 96, 0
- Purine metabolism: 60, 54
- Pyrimidine metabolism: 36, 26
- Fatty acid biosynthesis: 32, 12
- Arginine and proline metabolism: 27, 37
- Glycine, serine and threonine metabolism: 25, 31
- Porphyrin and chlorophyll metabolism: 25, 18
- Phenylalanine, tyrosine and tryptophan biosynthesis: 22, 20
- Cysteine and methionine metabolism: 18, 23
- Lipopolysaccharide biosynthesis: 18, 15
- Glycolysis / Gluconeogenesis: 17, 28
- Alanine, aspartate and glutamate metabolism: 16, 27
- Ubiquinone and other terpenoid-quinone biosynthesis: 16, 15
- Pantothenate and CoA biosynthesis: 15, 8
- Histidine metabolism: 15, 21
- Nicotinate and nicotinamide metabolism: 15, 17
- Folate biosynthesis: 14, 19
- Fatty acid elongation: 14, 15
- Fatty Acid Degradation: 12, 28
- Lysine biosynthesis: 12, 11
- Pyruvate metabolism: 11, 11
- Citrate cycle (TCA cycle): 11, 12
- Riboflavin metabolism: 11, 8
- Thiamine metabolism: 11, 8
- Valine, leucine and isoleucine biosynthesis: 11, 8
- Terpenoid backbone biosynthesis: 11, 6
- Benzoate degradation: 10, 19
- Phenylalanine metabolism: 10, 25
- biotin biosynthesis I: 10, 6
- Glyoxylate and dicarboxylate metabolism: 9, 12
- Valine, leucine and isoleucine degradation: 8, 14
- One carbon pool by folate: 8, 8
- Amino sugar and nucleotide sugar metabolism: 8, 8
- Pentose phosphate pathway: 8, 7
- Peptidoglycan biosynthesis: 7, 7
- Vitamin B6 metabolism: 7, 6
- superpathway of chorismate metabolism: 7, 4
- Biotin metabolism: 7, 5
- molybdenum cofactor biosynthesis: 7, 5
- Glutathione metabolism: 6, 12
- Glycerophospholipid metabolism: 6, 7
- Propanoate metabolism: 6, 8
- Sulfur metabolism: 6, 8
- Streptomycin biosynthesis: 5, 7
- Methane metabolism: 5, 4
- Lysine degradation: 5, 6
- beta-Alanine metabolism: 4, 11
- Nitrogen metabolism: 4, 4
- Taurine and hypotaurine metabolism: 3, 3
- Carbon fixation in photosynthetic organisms: 3, 2
- D-Glutamine and D-glutamate metabolism: 3, 3
- Glycerolipid metabolism: 3, 12
- Tryptophan metabolism: 3, 2
- 6-hydroxymethyl-dihydropterin diphosphate biosynthesis II (Methanocaldococcus): 3, 0
- ubiquinol-8 biosynthesis (eukaryotic): 3, 0
- superpathway of branched chain amino acid biosynthesis: 3, 0
- glycine biosynthesis II: 3, 0
- Pentose and glucuronate interconversions: 2, 3
- glycerol-3-phosphate to cytochrome bo oxidase electron transfer: 2, 1
- Inositol phosphate metabolism: 2, 1
- Aminobenzoate degradation: 2, 6
- catechol degradation to beta-ketoadipate: 2, 2
- Tyrosine metabolism: 2, 3
- Fructose and mannose metabolism: 2, 2
- adenosylcobalamin biosynthesis II (aerobic): 2, 1
- Butanoate metabolism: 2, 4
- D-Alanine metabolism: 2, 3
- aerobic respiration I (cytochrome c): 2, 7
- Synthesis and degradation of ketone bodies: 2, 3
- long-chain fatty acid activation: 2, 3
- bis(guanylyl molybdenum cofactor) biosynthesis: 2, 1
- Lipid A-core biosynthesis (E. coli K-12): 2, 0
- L-methionine biosynthesis I: 2, 0
- Biosynthesis of siderophore group nonribosomal peptides: 1, 2
- Caprolactam degradation: 1, 5
- superpathway of (Kdo)2-lipid A biosynthesis: 1, 1
- (aminomethyl)phosphonate degradation: 1, 1
- sporopollenin precursors biosynthesis: 1, 1
- Cyanoamino acid metabolism: 1, 1
- L-lysine biosynthesis I: 1, 1
- glycerol degradation I: 1, 1
- superpathway of phospholipid biosynthesis I (bacteria): 1, 1
- superoxide radicals degradation: 1, 3
- TCA cycle VII (acetate-producers): 1, 1
- Galactose metabolism: 1, 3
- Aminoacyl-tRNA biosynthesis: 1, 1
- rubber biosynthesis: 1, 1
- formaldehyde oxidation II (glutathione-dependent): 1, 1
- ATP biosynthesis: 1, 9
- superpathway of methylglyoxal degradation: 1, 1
- Biosynthesis of unsaturated fatty acids: 1, 1
- phenylmercury acetate degradation: 1, 1
- Carbon fixation pathways in prokaryotes: 1, 2
- ketogluconate metabolism: 1, 1
- superpathway of histidine, purine, and pyrimidine biosynthesis: 1, 1
- 9-decynoate biosynthesis: 1, 1
- pyruvate fermentation to ethanol II: 1, 1
- superpathway of purine nucleotides de novo biosynthesis II: 1, 1
- thiamine diphosphate biosynthesis I (E. coli): 1, 1
- base-degraded thiamine salvage: 1, 1
- thiazole biosynthesis II (aerobic bacteria): 1, 1
- biotin biosynthesis II: 1, 1
- guanylyl molybdenum cofactor biosynthesis: 1, 1
- pyruvate fermentation to acetate and lactate I: 1, 2
- methylerythritol phosphate pathway I: 1, 1
- lipoate biosynthesis and incorporation III (Bacillus): 1, 1
- pyoverdine I biosynthesis: 1, 1
- L-lysine degradation VII: 1, 0
- pyridoxal 5'-phosphate biosynthesis II: 1, 0
- superpathway of pentose and pentitol degradation: 1, 0
- mixed acid fermentation: 1, 0
- L-cysteine degradation II: 1, 0

Biomass reaction biomass: 0.00280616 Spermidine + 0.00280616 Mn2+ + 0.0250106 core oligosaccharide lipid A + 0.00280616 Ca2+ + 0.0311453 Stearoylcardiolipin (B. subtilis) + 0.00280616 Cl- + 0.00280616 Calomide + 0.00280616 Tetrahydrofolate + 0.00280616 Ubiquinone-8 + 0.00280616 Heme + 0.00280616 Fe2+ + 0.0250106 Peptidoglycan polymer (n subunits) + 0.00280616 Menaquinone 8 + 0.00280616 Riboflavin + 0.00280616 NAD + 0.00280616 Siroheme + 40.1102 ATP + 0.219088 L-Glutamate + 0.0908319 UTP + 0.00280616 FMN + 0.00280616 CoA + 0.0311453 phosphatidylethanolamine dioctadecanoyl + 0.0311453 Phosphatidylglycerol dioctadecanoyl + 0.00280616 Sulfate + 0.427934 L-Alanine + DNA replication + 0.00280616 Zn2+ + 0.211073 L-Threonine + 0.00280616 10-Formyltetrahydrofolate + 0.00280616 Pyridoxal phosphate + 0.00280616 BIOT + 0.00280616 ACP + 0.246697 L-Arginine + 0.00280616 S-Adenosyl-L-methionine + 0.0157642 TTP + Protein biosynthesis + 0.135407 GTP + 0.375389 L-Leucine + 0.00280616 GSH + 0.00280616 Co2+ + 0.00280616 Cu2+ + 0.200831 L-Aspartate + 0.184355 L-Proline + 0.0841036 CTP + 0.00280616 2-Demethylmenaquinone 8 + 0.241799 L-Isoleucine + 0.219088 L-Glutamine + 0.00280616 NADP + 0.00280616 5-Methyltetrahydrofolate + 0.50987 Glycine + 0.154519 L-Phenylalanine + RNA transcription + 0.00280616 Putrescine + 0.0162769 dCTP + 0.200831 L-Asparagine + 0.127801 L-Methionine + 0.00280616 UDP-N-acetylglucosamine + 0.0157642 dATP + 0.352233 L-Valine + 0.0250106 Bactoprenyl diphosphate + 0.120677 L-Tyrosine + 0.0472019 L-Tryptophan + 0.0162769 dGTP + 0.00280616 fe3 + 0.0761465 L-Cysteine + 0.00280616 TPP + 0.0792636 L-Histidine + 35.5403 H2O + 0.00280616 FAD + 0.179456 L-Serine + 0.00280616 K+ + 0.285438 L-Lysine + 0.00280616 Mg => 0.00280616 apo-ACP + Biomass + 40 ADP + 40 H+ + 0.4846 PPi + 39.9972 Phosphate + 0.00280616 Dimethylbenzimidazole + 0.0250106 Peptidoglycan polymer (n-1 subunits) + 0.00280616 Cobinamide